Transport, extracellular in Bacillus atrophaeus Detrick 1 (part 1 of 2)
Subsystem of AGORA2 Bacillus atrophaeus Detrick 1, a genome-scale metabolic model of Bacillus atrophaeus Detrick 1, version 2.01. It holds 195 reactions and 203 genes.

1. 5-aminosalicylic acid permease (5ASAp)
   5-Aminosalicylic Acid (Mesalamine) [extracellular space] <-> 5-Aminosalicylic Acid (Mesalamine) [cytosol]

2. Transport of 4-Aminobutyrate  via Proton Symport, Reversible (ABUTt2r)
   4-Aminobutanoate [extracellular space] + H+ [extracellular space] <-> 4-Aminobutanoate [cytosol] + H+ [cytosol]
   Genes: BATRDET1_RS03960

3. N-Acetyl-5-Aminosalicylic Acid permease (AC5ASAp)
   N-Acetyl-5-Aminosalicylic Acid [cytosol] <-> N-Acetyl-5-Aminosalicylic Acid [extracellular space]

4. N-Acetyl-D-glucosamine transport via PEP:Pyr PTS (ACGApts), EC 2.7.1.69
   N-acetyl-D-glucosamine [extracellular space] + Phosphoenolpyruvate [cytosol] -> N-acetyl-D-glucosamine 6-phosphate(2-) [cytosol] + Pyruvate [cytosol]
   Genes: BATRDET1_RS08525 and BATRDET1_RS08525 and BATRDET1_RS06615 and unknown gene

5. N-Acetylisoniazid permease (ACISNZDp)
   N-Acetylisoniazid [cytosol] <-> N-Acetylisoniazid [extracellular space]

6. R acetoin diffusion (ACTNdiff)
   (R)-Acetoin [extracellular space] <-> (R)-Acetoin [cytosol]

7. acetate transporter (ACtr)
   Acetate [extracellular space] <-> Acetate [cytosol]

8. Adenosylcobalamin transport via ABC system (ADOCBLabc)
   Adenosylcobalamin [extracellular space] + ATP [cytosol] + H2O [cytosol] -> Adenosylcobalamin [cytosol] + ADP [cytosol] + H+ [cytosol] + phosphate [cytosol]
   Genes: 720556.3.1010_55.peg or 720556.3.3198_54.peg or 720556.3.3199_56.peg or 720556.3.3200_55.peg

9. 2-oxoglutarate reversible transport via symport (AKGt2r)
   2-Oxoglutarate [extracellular space] + H+ [extracellular space] <-> 2-Oxoglutarate [cytosol] + H+ [cytosol]
   Genes: BATRDET1_RS04610 or (BATRDET1_RS19550 or BATRDET1_RS15480)

10. L-alanyl-L-aspartate transport via ABC system (ALAASPabc)
   L-alanyl-L-aspartate [extracellular space] + ATP [cytosol] + H2O [cytosol] -> ADP [cytosol] + L-alanyl-L-aspartate [cytosol] + H+ [cytosol] + phosphate [cytosol]
   Genes: (BATRDET1_RS06120 or BATRDET1_RS05305 or BATRDET1_RS05355) or (BATRDET1_RS05320 or BATRDET1_RS06090 or BATRDET1_RS05345) or (BATRDET1_RS05350 or BATRDET1_RS06095) or (BATRDET1_RS06100 or BATRDET1_RS05310 or BATRDET1_RS05335)

11. L-alanyl-L-glutamine transport via ABC system (ALAGLNabc)
   L-alanyl-L-glutamine [extracellular space] + ATP [cytosol] + H2O [cytosol] -> ADP [cytosol] + L-alanyl-L-glutamine [cytosol] + H+ [cytosol] + phosphate [cytosol]
   Genes: (BATRDET1_RS05305 or BATRDET1_RS05355 or BATRDET1_RS06120) or (BATRDET1_RS06090 or BATRDET1_RS05320 or BATRDET1_RS05345) or (BATRDET1_RS06095 or BATRDET1_RS05350) or (BATRDET1_RS05310 or BATRDET1_RS05335 or BATRDET1_RS06100)

12. L-alanyl-L-glutamate transport via ABC system (ALAGLUabc)
   L-alanyl-L-glutamate [extracellular space] + ATP [cytosol] + H2O [cytosol] -> ADP [cytosol] + L-alanyl-L-glutamate [cytosol] + H+ [cytosol] + phosphate [cytosol]
   Genes: (BATRDET1_RS05355 or BATRDET1_RS05305 or BATRDET1_RS06120) or (BATRDET1_RS05345 or BATRDET1_RS05320 or BATRDET1_RS06090) or (BATRDET1_RS05350 or BATRDET1_RS06095) or (BATRDET1_RS05335 or BATRDET1_RS05310 or BATRDET1_RS06100)

13. L-alanylglycine transport via ABC system (ALAGLYabc)
   L-alanylglycine [extracellular space] + ATP [cytosol] + H2O [cytosol] -> ADP [cytosol] + L-alanylglycine [cytosol] + H+ [cytosol] + phosphate [cytosol]
   Genes: (BATRDET1_RS06120 or BATRDET1_RS05305 or BATRDET1_RS05355) or (BATRDET1_RS05345 or BATRDET1_RS05320 or BATRDET1_RS06090) or (BATRDET1_RS05350 or BATRDET1_RS06095) or (BATRDET1_RS06100 or BATRDET1_RS05310 or BATRDET1_RS05335)

14. L-alanyl-L-histidine transport via ABC system (ALAHISabc)
   L-alanyl-L-histidine [extracellular space] + ATP [cytosol] + H2O [cytosol] -> ADP [cytosol] + L-alanyl-L-histidine [cytosol] + H+ [cytosol] + phosphate [cytosol]
   Genes: (BATRDET1_RS05305 or BATRDET1_RS05355 or BATRDET1_RS06120) or (BATRDET1_RS05345 or BATRDET1_RS06090 or BATRDET1_RS05320) or (BATRDET1_RS06095 or BATRDET1_RS05350) or (BATRDET1_RS05310 or BATRDET1_RS05335 or BATRDET1_RS06100)

15. L-alanyl-L-leucine transport via ABC system (ALALEUabc)
   L-alanyl-L-leucine [extracellular space] + ATP [cytosol] + H2O [cytosol] -> ADP [cytosol] + L-alanyl-L-leucine [cytosol] + H+ [cytosol] + phosphate [cytosol]
   Genes: (BATRDET1_RS06120 or BATRDET1_RS05305 or BATRDET1_RS05355) or (BATRDET1_RS05320 or BATRDET1_RS06090 or BATRDET1_RS05345) or (BATRDET1_RS05350 or BATRDET1_RS06095) or (BATRDET1_RS06100 or BATRDET1_RS05310 or BATRDET1_RS05335)

16. Transport of Alanine via Pat4 (ALAPAT4te)
   L-alanine [extracellular space] <-> L-alanine [cytosol]
   Genes: 720556.3.3585.peg or 720556.3.3828.peg

17. L-alanyl-L-threonine transport via ABC system (ALATHRabc)
   L-alanyl-L-threonine [extracellular space] + ATP [cytosol] + H2O [cytosol] -> ADP [cytosol] + L-alanyl-L-threonine [cytosol] + H+ [cytosol] + phosphate [cytosol]
   Genes: (BATRDET1_RS05305 or BATRDET1_RS05355 or BATRDET1_RS06120) or (BATRDET1_RS05345 or BATRDET1_RS06090 or BATRDET1_RS05320) or (BATRDET1_RS06095 or BATRDET1_RS05350) or (BATRDET1_RS05335 or BATRDET1_RS05310 or BATRDET1_RS06100)

18. Allatoin transport in via proton symport (ALLTNt2r)
   Allantoin [extracellular space] + H+ [extracellular space] <-> Allantoin [cytosol] + H+ [cytosol]
   Genes: WP_003326604.1 or BATRDET1_RS03540

19. arbutin transport via PEP:Pyr PTS (ARBTpts)
   Arbutin [extracellular space] + Phosphoenolpyruvate [cytosol] -> Arbutin 6-phosphate [cytosol] + Pyruvate [cytosol]
   Genes: BATRDET1_RS17715 and BATRDET1_RS17715 and BATRDET1_RS06615 and BATRDET1_RS17715 and unknown gene

20. L-arabinose transport via ABC system (ARBabc), EC 3.6.3.17
   L-arabinose [extracellular space] + ATP [cytosol] + H2O [cytosol] -> ADP [cytosol] + L-arabinose [cytosol] + H+ [cytosol] + phosphate [cytosol]
   Genes: (BATRDET1_RS17445 or BATRDET1_RS14835) or (BATRDET1_RS15825 and unknown gene and BATRDET1_RS15830)

21. L-arabinose transport via proton symport (ARBt2r)
   L-arabinose [extracellular space] + H+ [extracellular space] <-> L-arabinose [cytosol] + H+ [cytosol]
   Genes: BATRDET1_RS16995

22. L arginine transport in via proton symport (ARGt2)
   L-arginine [extracellular space] + H+ [extracellular space] -> L-arginine [cytosol] + H+ [cytosol]
   Genes: BATRDET1_RS18235 or BATRDET1_RS01215

23. Y+Lat2 Utilized Transport (r1667)
   L-arginine [extracellular space] + Ornithine [cytosol] <-> L-arginine [cytosol] + Ornithine [extracellular space]
   Genes: 720556.3.3218.peg

24. arsenobetaine transport in via ABC system (ARSENBabc)
   Arsenobetaine [extracellular space] + ATP [cytosol] + H2O [cytosol] -> ADP [cytosol] + Arsenobetaine [cytosol] + H+ [cytosol] + phosphate [cytosol]
   Genes: BATRDET1_RS01965 and BATRDET1_RS01960 and unknown gene

25. arsenobetaine transport in via proton symport (ARSENBt2)
   Arsenobetaine [extracellular space] + H+ [extracellular space] <-> Arsenobetaine [cytosol] + H+ [cytosol]
   Genes: BATRDET1_RS09490

26. arsenite transport via diffusion (ASO3t)
   arsenite [extracellular space] <-> arsenite [cytosol]
   Genes: BATRDET1_RS00465

27. Arsenate transport via permease (ASO4t)
   arsenate [extracellular space] <-> arsenate [cytosol]
   Genes: BATRDET1_RS00465

28. Aspartate transport via proton symport (2 H) irreversible (ASPt2_2i)
   L-aspartate [extracellular space] + 2 H+ [extracellular space] -> L-aspartate [cytosol] + 2 H+ [cytosol]
   Genes: BATRDET1_RS00040

29. L-aspartate reversible transport via proton symport (ASPt2r)
   L-aspartate [extracellular space] + H+ [extracellular space] <-> L-aspartate [cytosol] + H+ [cytosol]
   Genes: (unknown gene and BATRDET1_RS02275) or BATRDET1_RS04760

30. Transport of (R)-3-hydroxybutanoate [extraorganism-cytosol](passive) (BHBtp)
   (R)-3-hydroxybutyrate [extracellular space] <-> (R)-3-hydroxybutyrate [cytosol]
   Genes: BATRDET1_RS17580

31. Biotin transport via ABC system (BTNabc)
   ATP [cytosol] + Biotin [extracellular space] + H2O [cytosol] -> ADP [cytosol] + Biotin [cytosol] + H+ [cytosol] + phosphate [cytosol]
   Genes: 720556.3.3062_16.peg

32. butanesulfonate transport via ABC system (BUTSO3abc)
   ATP [cytosol] + butanesulfonate [extracellular space] + H2O [cytosol] -> ADP [cytosol] + butanesulfonate [cytosol] + H+ [cytosol] + phosphate [cytosol]
   Genes: BATRDET1_RS01545 and BATRDET1_RS01550 and BATRDET1_RS01555

33. Benzamide transport via proton symport (BZAMt2r)
   Benzamide [extracellular space] + H+ [extracellular space] <-> Benzamide [cytosol] + H+ [cytosol]

34. beta-glucuronidase reaction product export Benzoate (BZte)
   benzoate [cytosol] -> benzoate [extracellular space]

35. Calcium transport via proton antiport, irreversible (CAt4i)
   calcium(2+) [extracellular space] + H+ [cytosol] -> calcium(2+) [cytosol] + H+ [extracellular space]
   Genes: BATRDET1_RS08625 or WP_004430481.1

36. Cob(1)alamin transport via ABC system (CBL1abc), EC 3.6.3.33
   ATP [cytosol] + Cob(I)alamin [extracellular space] + H2O [cytosol] -> ADP [cytosol] + Cob(I)alamin [cytosol] + H+ [cytosol] + phosphate [cytosol]
   Genes: unknown gene and BATRDET1_RS15110 and BATRDET1_RS15120 and BATRDET1_RS15115

37. Cob(II)alamin transport via ABC system (CBL2abc)
   ATP [cytosol] + Cob(II)alamin [extracellular space] + H2O [cytosol] -> ADP [cytosol] + Cob(II)alamin [cytosol] + H+ [cytosol] + phosphate [cytosol]
   Genes: BATRDET1_RS15110 and BATRDET1_RS15120 and BATRDET1_RS15115

38. cadmium transport out via ABC system (CD2abc1), EC 3.6.3.3, 3.6.3.46
   ATP [cytosol] + Cadmium [cytosol] + H2O [cytosol] -> ADP [cytosol] + Cadmium [extracellular space] + H+ [cytosol] + phosphate [cytosol]
   Genes: BATRDET1_RS06580 or BATRDET1_RS09985 or BATRDET1_RS09980

39. cellobiose transport via PEPPyr PTS (CELBpts)
   cellobiose [extracellular space] + Phosphoenolpyruvate [cytosol] -> 6-Phospho-beta-D-glucosyl-(1,4)-D-glucose [cytosol] + Pyruvate [cytosol]
   Genes: ((BATRDET1_RS15425 or BATRDET1_RS02490) and (BATRDET1_RS15430 or licC [WP_003326350.1] or BATRDET1_RS02485 or BATRDET1_RS02590 or WP_013390690.1 or WP_003325266.1)) or (BATRDET1_RS02480 or BATRDET1_RS15420)

40. L-cysteinylglycine transport via ABC system (CGLYabc)
   ATP [cytosol] + L-cysteinylglycine [extracellular space] + H2O [cytosol] -> ADP [cytosol] + L-cysteinylglycine [cytosol] + H+ [cytosol] + phosphate [cytosol]
   Genes: (BATRDET1_RS05355 or BATRDET1_RS05305 or BATRDET1_RS06120) or (BATRDET1_RS06090 or BATRDET1_RS05320 or BATRDET1_RS05345) or (BATRDET1_RS06095 or BATRDET1_RS05350) or (BATRDET1_RS05335 or BATRDET1_RS05310 or BATRDET1_RS06100)

41. choline transport via ABC system (CHLabc)
   ATP [cytosol] + Choline [extracellular space] + H2O [cytosol] -> ADP [cytosol] + Choline [cytosol] + H+ [cytosol] + phosphate [cytosol]
   Genes: (BATRDET1_RS10095 or BATRDET1_RS17110) and (BATRDET1_RS10090 or BATRDET1_RS17115) and (BATRDET1_RS17120 or BATRDET1_RS10085) and (BATRDET1_RS10100 or BATRDET1_RS17105)

42. Choline ABC transport (CHOLabc)
   ATP [cytosol] + Choline sulfate [extracellular space] + H2O [cytosol] -> ADP [cytosol] + Choline sulfate [cytosol] + H+ [cytosol] + phosphate [cytosol]
   Genes: (BATRDET1_RS17110 or BATRDET1_RS10095) and (BATRDET1_RS17120 or BATRDET1_RS10085) and (BATRDET1_RS17105 or BATRDET1_RS10100) and (BATRDET1_RS17115 or BATRDET1_RS10090)

43. citrate transport in via proton symport (CITt2)
   Citrate [extracellular space] + H+ [extracellular space] -> Citrate [cytosol] + H+ [cytosol]
   Genes: WP_003326279.1 or WP_003328619.1

44. CO2 Transporter via Diffusion (CO2t)
   CO2 [extracellular space] <-> CO2 [cytosol]

45. cobalt transport in/out via permease (no H+) (COBALTt5)
   Co2+ [cytosol] <-> Co2+ [extracellular space]
   Genes: BATRDET1_RS08665 or BATRDET1_RS11900 or WP_004430503.1

46. L-carnitine transport via ABC system (CRNabc)
   ATP [cytosol] + L-Carnitine [extracellular space] + H2O [cytosol] -> ADP [cytosol] + L-Carnitine [cytosol] + H+ [cytosol] + phosphate [cytosol]
   Genes: (BATRDET1_RS10095 or BATRDET1_RS17110) and (BATRDET1_RS10090 or BATRDET1_RS17115) and (BATRDET1_RS17120 or BATRDET1_RS10085) and (BATRDET1_RS10100 or BATRDET1_RS17105)

47. chromate transport out via proton antiport (CRO4t3)
   chromate [cytosol] + H+ [extracellular space] <-> chromate [extracellular space] + H+ [cytosol]
   Genes: BATRDET1_RS03700 or BATRDET1_RS03705

48. cytosine transport in via proton symport (CSNt2)
   cytosine [extracellular space] + H+ [extracellular space] -> cytosine [cytosol] + H+ [cytosol]
   Genes: (WP_003326333.1 or BATRDET1_RS02420) and unknown gene

49. Crotono-betaine ABC transport (CTBTabc)
   ATP [cytosol] + crotonobetaine [extracellular space] + H2O [cytosol] -> ADP [cytosol] + crotonobetaine [cytosol] + H+ [cytosol] + phosphate [cytosol]
   Genes: unknown gene and BATRDET1_RS01960 and BATRDET1_RS01965

50. D-Alanine Transport via Proton Symport (DALAt2r)
   D-alanine [extracellular space] + H+ [extracellular space] <-> D-alanine [cytosol] + H+ [cytosol]
   Genes: (BATRDET1_RS16970 or BATRDET1_RS18085) or (unknown gene and (BATRDET1_RS16970 or BATRDET1_RS18085))

51. 2-dehydro-3-deoxy-D-gluconate transport via proton symport, reversible (DDGLCNt2r)
   2-Dehydro-3-deoxy-D-gluconate [extracellular space] + H+ [extracellular space] <-> 2-Dehydro-3-deoxy-D-gluconate [cytosol] + H+ [cytosol]
   Genes: BATRDET1_RS10175

52. Dextrin uptake via ABC transporter (DEXTRINabc)
   ATP [cytosol] + Dextrin [extracellular space] + H2O [cytosol] -> ADP [cytosol] + Dextrin [cytosol] + H+ [cytosol] + phosphate [cytosol]

53. Gemcitabine (2,2-difluorodeoxycytidine) Purine nucleoside ABC transporter (DFDCYTDabc)
   ATP [cytosol] + Gemcitabine [extracellular space] + H2O [cytosol] -> ADP [cytosol] + Gemcitabine [cytosol] + H+ [cytosol] + phosphate [cytosol]

54. 2,2-Difluorodeoxyuridine export (DFDURIte)
   2,2-Difluorodeoxyuridine [cytosol] -> 2,2-Difluorodeoxyuridine [extracellular space]

55. Deoxyribose transport via ABC system (DRIBabc)
   ATP [cytosol] + 2-deoxy-D-ribose [extracellular space] + H2O [cytosol] -> ADP [cytosol] + 2-deoxy-D-ribose [cytosol] + H+ [cytosol] + phosphate [cytosol]
   Genes: BATRDET1_RS16100 and BATRDET1_RS16110 and BATRDET1_RS16105 and BATRDET1_RS16095

56. d_Serine transport via proton symport (DSERt2r)
   H+ [extracellular space] + D-serine [extracellular space] <-> H+ [cytosol] + D-serine [cytosol]
   Genes: BATRDET1_RS16970 or BATRDET1_RS18085

57. ethanesulfonate transport via ABC system (ETHSO3abc)
   ATP [cytosol] + ethanesulfonate [extracellular space] + H2O [cytosol] -> ADP [cytosol] + ethanesulfonate [cytosol] + H+ [cytosol] + phosphate [cytosol]
   Genes: BATRDET1_RS01550 and BATRDET1_RS01545 and BATRDET1_RS01555

58. iron (III) transport via ABC system (FE3abc), EC 3.6.3.30
   ATP [cytosol] + Fe3+ [extracellular space] + H2O [cytosol] -> ADP [cytosol] + Fe3+ [cytosol] + H+ [cytosol] + phosphate [cytosol]

59. Ferrichrome transport via ABC module (FECRMabc)
   ATP [cytosol] + Ferrichrome [extracellular space] + H2O [cytosol] -> ADP [cytosol] + Ferrichrome [cytosol] + H+ [cytosol] + phosphate [cytosol]
   Genes: unknown genes and BATRDET1_RS15185 and unknown gene) or ((BATRDET1_RS04575 or BATRDET1_RS04820) and BATRDET1_RS04580) or (BATRDET1_RS04810 or BATRDET1_RS04585)

60. formate transport in via proton symport (FORt2r)
   Formate [extracellular space] + H+ [extracellular space] <-> Formate [cytosol] + H+ [cytosol]
   Genes: BATRDET1_RS12500

61. D-fructose transport via PEP:Pyr PTS (FRUpts)
   D-Fructose [extracellular space] + Phosphoenolpyruvate [cytosol] -> D-Fructose 1-phosphate [cytosol] + Pyruvate [cytosol]
   Genes: BATRDET1_RS06855 and BATRDET1_RS06855 and BATRDET1_RS06615 and BATRDET1_RS06855 and unknown gene

62. galactarate transport in via proton symport (GALACt)
   D-Galactarate [extracellular space] + H+ [extracellular space] <-> D-Galactarate [cytosol] + H+ [cytosol]
   Genes: BATRDET1_RS02205

63. Galactitol transport via PEP:Pyr PTS (GALTpts)
   galactitol [extracellular space] + Phosphoenolpyruvate [cytosol] -> Galactitol 1-phosphate [cytosol] + Pyruvate [cytosol]
   Genes: unknown genes and BATRDET1_RS06615 and unknown gene

64. Galactose Transport (Uniport) (GALt1r)
   D-Galactose [extracellular space] <-> D-Galactose [cytosol]

65. D-Galactose Transport via Proton Symport (GALt2_2i)
   D-Galactose [extracellular space] + 2 H+ [extracellular space] -> D-Galactose [cytosol] + 2 H+ [cytosol]
   Genes: BATRDET1_RS16995

66. D-glucosamine transport via PEP:Pyr PTS (GAMpts)
   D-Glucosamine [extracellular space] + Phosphoenolpyruvate [cytosol] -> D-Glucosamine 6-phosphate [cytosol] + Pyruvate [cytosol]
   Genes: BATRDET1_RS06615 and unknown gene

67. gbbtn[c] ABC transport (GBBTNabc)
   ATP [cytosol] + gamma-butyrobetaine [extracellular space] + H2O [cytosol] -> ADP [cytosol] + gamma-butyrobetaine [cytosol] + H+ [cytosol] + phosphate [cytosol]
   Genes: BATRDET1_RS01965 and BATRDET1_RS01960 and unknown gene

68. D-gluconate transport via proton symport, reversible (GLCNt2r)
   D-gluconate [extracellular space] + H+ [extracellular space] <-> D-gluconate [cytosol] + H+ [cytosol]
   Genes: BATRDET1_RS18055

69. glucarate transport in via proton symport (GLCRt2)
   D-glucarate(2-) [extracellular space] + H+ [extracellular space] <-> D-glucarate(2-) [cytosol] + H+ [cytosol]
   Genes: BATRDET1_RS02205

70. D-glucose transport via ABC system (GLCabc), EC 3.6.3.17
   ATP [cytosol] + D-glucose [extracellular space] + H2O [cytosol] -> ADP [cytosol] + D-glucose [cytosol] + H+ [cytosol] + phosphate [cytosol]
   Genes: BATRDET1_RS17445 or BATRDET1_RS14835

71. D-glucose transport via PEP:Pyr PTS (GLCpts)
   D-glucose [extracellular space] + Phosphoenolpyruvate [cytosol] -> D-Glucose 6-phosphate [cytosol] + Pyruvate [cytosol]
   Genes: ((BATRDET1_RS02270 or BATRDET1_RS06605) and (BATRDET1_RS06605 or BATRDET1_RS02270 or BATRDET1_RS10240) and (BATRDET1_RS02270 or BATRDET1_RS06605)) or (BATRDET1_RS06615 and unknown gene and (BATRDET1_RS10240 or BATRDET1_RS06605 or BATRDET1_RS02270) and (BATRDET1_RS06605 or BATRDET1_RS02270) and (BATRDET1_RS02270 or BATRDET1_RS06605)) or (BATRDET1_RS08760 and BATRDET1_RS08760)

72. D-glucose transport in via proton symport (GLCt2)
   D-glucose [extracellular space] + H+ [extracellular space] -> D-glucose [cytosol] + H+ [cytosol]
   Genes: BATRDET1_RS17390

73. Transport of L-Glutamine  via Sodium Symport, Reversible (GLNt4)
   L-glutamine [extracellular space] + Sodium [extracellular space] -> L-glutamine [cytosol] + Sodium [cytosol]
   Genes: BATRDET1_RS02235

74. L-glutamate transport via proton symport, reversible (GLUt2r)
   L-glutamate [extracellular space] + H+ [extracellular space] <-> L-glutamate [cytosol] + H+ [cytosol]
   Genes: BATRDET1_RS02275 or BATRDET1_RS04760

75. Glycyl-L-asparagine transport via ABC system (GLYASNabc)
   ATP [cytosol] + Glycyl-L-asparagine [extracellular space] + H2O [cytosol] -> ADP [cytosol] + Glycyl-L-asparagine [cytosol] + H+ [cytosol] + phosphate [cytosol]
   Genes: (BATRDET1_RS06120 or BATRDET1_RS05305 or BATRDET1_RS05355) or (BATRDET1_RS06090 or BATRDET1_RS05320 or BATRDET1_RS05345) or (BATRDET1_RS05350 or BATRDET1_RS06095) or (BATRDET1_RS05335 or BATRDET1_RS05310 or BATRDET1_RS06100)

76. Glycyl-L-aspartate transport via ABC system (GLYASPabc)
   ATP [cytosol] + Glycyl-L-aspartate [extracellular space] + H2O [cytosol] -> ADP [cytosol] + Glycyl-L-aspartate [cytosol] + H+ [cytosol] + phosphate [cytosol]
   Genes: (BATRDET1_RS06120 or BATRDET1_RS05305 or BATRDET1_RS05355) or (BATRDET1_RS05345 or BATRDET1_RS06090 or BATRDET1_RS05320) or (BATRDET1_RS05350 or BATRDET1_RS06095) or (BATRDET1_RS05310 or BATRDET1_RS05335 or BATRDET1_RS06100)

77. Glycine betaine transport via ABC system (GLYBabc)
   ATP [cytosol] + glycine betaine [extracellular space] + H2O [cytosol] -> ADP [cytosol] + glycine betaine [cytosol] + H+ [cytosol] + phosphate [cytosol]
   Genes: (unknown gene and BATRDET1_RS01965 and BATRDET1_RS01960) or BATRDET1_RS20275 or BATRDET1_RS20280 or BATRDET1_RS01965

78. Glycine betaine transport via proton symport, reversible (GLYBt2r)
   glycine betaine [extracellular space] + H+ [extracellular space] <-> glycine betaine [cytosol] + H+ [cytosol]
   Genes: BATRDET1_RS09490

79. glycerol-3-phosphate transport in via proton symport irreversible (GLYC3Pti)
   Glycerol 3-phosphate [extracellular space] + H+ [extracellular space] -> Glycerol 3-phosphate [cytosol] + H+ [cytosol]
   Genes: WP_003327909.1 or BATRDET1_RS02410

80. Gly-Cys ABC transporter (GLYCYSabc)
   ATP [cytosol] + Gly-Cys [extracellular space] + H2O [cytosol] -> ADP [cytosol] + Gly-Cys [cytosol] + H+ [cytosol] + phosphate [cytosol]
   Genes: (BATRDET1_RS05355 or BATRDET1_RS05305 or BATRDET1_RS06120) or (BATRDET1_RS06090 or BATRDET1_RS05320 or BATRDET1_RS05345) or (BATRDET1_RS05350 or BATRDET1_RS06095) or (BATRDET1_RS05310 or BATRDET1_RS05335 or BATRDET1_RS06100)

81. Glycerol Transport via Channel (GLYCt)
   Glycerol [cytosol] <-> Glycerol [extracellular space]
   Genes: BATRDET1_RS01325

82. Glycyl-L-glutamine transport via ABC system (GLYGLNabc)
   ATP [cytosol] + Glycyl-L-glutamine [extracellular space] + H2O [cytosol] -> ADP [cytosol] + Glycyl-L-glutamine [cytosol] + H+ [cytosol] + phosphate [cytosol]
   Genes: (BATRDET1_RS05305 or BATRDET1_RS05355 or BATRDET1_RS06120) or (BATRDET1_RS06090 or BATRDET1_RS05320 or BATRDET1_RS05345) or (BATRDET1_RS06095 or BATRDET1_RS05350) or (BATRDET1_RS06100 or BATRDET1_RS05335 or BATRDET1_RS05310)

83. Glycyl-L-glutamate transport via ABC system (GLYGLUabc)
   ATP [cytosol] + Glycyl-L-glutamate [extracellular space] + H2O [cytosol] -> ADP [cytosol] + Glycyl-L-glutamate [cytosol] + H+ [cytosol] + phosphate [cytosol]
   Genes: (BATRDET1_RS05305 or BATRDET1_RS05355 or BATRDET1_RS06120) or (BATRDET1_RS05320 or BATRDET1_RS06090 or BATRDET1_RS05345) or (BATRDET1_RS06095 or BATRDET1_RS05350) or (BATRDET1_RS05335 or BATRDET1_RS05310 or BATRDET1_RS06100)

84. Transport of Glycylleucine by the Apical Pept1 Amino Acid Transporters (GLYLEUPEPT1tc)
   Glycylleucine [extracellular space] + H+ [extracellular space] -> Glycylleucine [cytosol] + H+ [cytosol]
   Genes: (BATRDET1_RS05305 or BATRDET1_RS05355 or BATRDET1_RS06120) or (BATRDET1_RS05345 or BATRDET1_RS06090 or BATRDET1_RS05320) or (BATRDET1_RS06095 or BATRDET1_RS05350) or (BATRDET1_RS06100 or BATRDET1_RS05335 or BATRDET1_RS05310)

85. Glycyl-L-methionine transport via ABC system (GLYMETabc)
   ATP [cytosol] + Glycyl-L-methionine [extracellular space] + H2O [cytosol] -> ADP [cytosol] + Glycyl-L-methionine [cytosol] + H+ [cytosol] + phosphate [cytosol]
   Genes: (BATRDET1_RS06120 or BATRDET1_RS05305 or BATRDET1_RS05355) or (BATRDET1_RS05345 or BATRDET1_RS06090 or BATRDET1_RS05320) or (BATRDET1_RS05350 or BATRDET1_RS06095) or (BATRDET1_RS05335 or BATRDET1_RS05310 or BATRDET1_RS06100)

86. Glycyl-L-phenylalanine transport via ABC system (GLYPHEabc)
   ATP [cytosol] + Glycylphenylalanine [extracellular space] + H2O [cytosol] -> ADP [cytosol] + Glycylphenylalanine [cytosol] + H+ [cytosol] + phosphate [cytosol]
   Genes: (BATRDET1_RS06120 or BATRDET1_RS05305 or BATRDET1_RS05355) or (BATRDET1_RS05345 or BATRDET1_RS06090 or BATRDET1_RS05320) or (BATRDET1_RS06095 or BATRDET1_RS05350) or (BATRDET1_RS06100 or BATRDET1_RS05310 or BATRDET1_RS05335)

87. Glycyl-L-proline transport via ABC system (GLYPROabc)
   ATP [cytosol] + Glycylproline [extracellular space] + H2O [cytosol] -> ADP [cytosol] + Glycylproline [cytosol] + H+ [cytosol] + phosphate [cytosol]
   Genes: (BATRDET1_RS06120 or BATRDET1_RS05355 or BATRDET1_RS05305) or (BATRDET1_RS06090 or BATRDET1_RS05320 or BATRDET1_RS05345) or (BATRDET1_RS05350 or BATRDET1_RS06095) or (BATRDET1_RS06100 or BATRDET1_RS05310 or BATRDET1_RS05335)

88. Glycyl-L-tyrosine transport via ABC system (GLYTYRabc)
   ATP [cytosol] + Glycyl-L-tyrosine [extracellular space] + H2O [cytosol] -> ADP [cytosol] + Glycyl-L-tyrosine [cytosol] + H+ [cytosol] + phosphate [cytosol]
   Genes: (BATRDET1_RS05305 or BATRDET1_RS05355 or BATRDET1_RS06120) or (BATRDET1_RS05320 or BATRDET1_RS06090 or BATRDET1_RS05345) or (BATRDET1_RS05350 or BATRDET1_RS06095) or (BATRDET1_RS05310 or BATRDET1_RS05335 or BATRDET1_RS06100)